Transport Outer Membrane Porin in an organism or community that the file does not name
Subsystem of 128 (SBRG/bigg_models), a genome-scale metabolic model of an organism or community that the file does not name. It holds 18 reactions and 4 genes.

reaction | equation | compartment | EC | gene rule | PMID
Deoxyribose transport via diffusion extracellular to periplasm | 2-Deoxy-D-ribose [extracellular] <-> 2-Deoxy-D-ribose [periplasm] | several | - | ECDH10B_0223 or ECDH10B_1500 or ECDH10B_2372 | -
3 Phospho D glycerate transport via diffusion extracellular to periplasm | 3-Phospho-D-glycerate [extracellular] <-> 3-Phospho-D-glycerate [periplasm] | several | - | ECDH10B_0223 or ECDH10B_1500 or ECDH10B_2372 | -
Salmochelin SX via diffusion extracellular to periplasm | Salmochelin-SX [extracellular] <-> Salmochelin-SX [periplasm] | several | - | ECDH10B_0223 or ECDH10B_1500 or ECDH10B_2372 | -
Citrate transport via diffusion extracellular to periplasm | Isocitrate [extracellular] <-> Isocitrate [periplasm] | several | - | ECDH10B_0223 or ECDH10B_1500 or ECDH10B_2372 | -
L cystine transport via diffusion extracellular to periplasm | L-Cystine [extracellular] <-> L-Cystine [periplasm] | several | - | ECDH10B_0223 or ECDH10B_1500 or ECDH10B_2372 | -
Oxaloacetate transport via diffusion extracellular to periplasm | Oxaloacetate [extracellular] <-> Oxaloacetate [periplasm] | several | 5.3.2.2 | ECDH10B_1500 or ECDH10B_0223 or ECDH10B_2372 | -
Tetrathionate transport via diffusion extracellular to periplasm | Tetrathionate [extracellular] <-> Tetrathionate [periplasm] | several | - | ECDH10B_0223 or ECDH10B_1500 or ECDH10B_2372 | -
D Tagatose transport via diffusion extracellular to periplasm | D-Tagatose [extracellular] <-> D-Tagatose [periplasm] | several | - | ECDH10B_0223 or ECDH10B_1500 or ECDH10B_2372 | -
Cisaconitat transport via diffusion extracellular to periplasm | cis-Aconitate [extracellular] <-> cis-Aconitate [periplasm] | several | - | ECDH10B_0223 or ECDH10B_1500 or ECDH10B_2372 | -
Aminoimidazole riboside transport via diffusion extracellular to periplasm | Aminoimidazole-riboside [extracellular] <-> Aminoimidazole-riboside [periplasm] | several | - | ECDH10B_0223 or ECDH10B_1500 or ECDH10B_2372 | -
AEP transport via diffusion extracellular to periplasm | 2-Aminoethylphosphonate [extracellular] <-> 2-Aminoethylphosphonate [periplasm] | several | - | ECDH10B_0223 or ECDH10B_1500 or ECDH10B_2372 | -
D Glycerate 2 phosphate transport via diffusion extracellular to periplasm | D-Glycerate-2-phosphate [extracellular] <-> D-Glycerate-2-phosphate [periplasm] | several | - | ECDH10B_0223 or ECDH10B_1500 or ECDH10B_2372 | -
Formamide transport via diffusion extracellular to periplasm | Formamide [extracellular] <-> Formamide [periplasm] | several | - | ECDH10B_0223 or ECDH10B_1500 or ECDH10B_2372 | -
Cellobiose transport transport via diffusion extracellular to periplasm | cellobiose [extracellular] <-> Cellobiose [periplasm] | several | - | ECDH10B_0223 or ECDH10B_0999 or ECDH10B_1500 or ECDH10B_2372 | -
3 hydroxyphenylacetic acid transport via diffusion extracellular to periplasm | 3 Hydroxyphenylacetic acid [extracellular] <-> 3 Hydroxyphenylacetic acid [periplasm] | several | - | ECDH10B_0223 or ECDH10B_0999 or ECDH10B_1500 or ECDH10B_2372 | -
D Galactosamine transport transport via diffusion extracellular to periplasm | D Galactosamine [extracellular] <-> D Galactosamine [periplasm] | several | - | ECDH10B_0223 or ECDH10B_0999 or ECDH10B_1500 or ECDH10B_2372 | -
Salicin transport transport via diffusion extracellular to periplasm | Salicin [extracellular] <-> Salicin [periplasm] | several | - | ECDH10B_0223 or ECDH10B_0999 or ECDH10B_1500 or ECDH10B_2372 | -
Raffinose transport transport via diffusion extracellular to periplasm | Raffinose [extracellular] <-> Raffinose [periplasm] | several | - | ECDH10B_0223 or ECDH10B_0999 or ECDH10B_1500 or ECDH10B_2372 | -